EMBL GEMs Allobaculum stercoricanis DSM 13633: Glutamate metabolism
Organism: Allobaculum stercoricanis DSM 13633
5 reactions and 4 genes.
The model file names no subsystems; reactions are grouped by the subsystem or pathway that their identifiers have in BiGG, VMH, KEGG or MetaCyc, so a group may be only a fragment of its pathway.

reaction | equation | compartment | EC | gene rule | PMID
Glutaminase | L-Glutamine + H2O → L-Glutamate + Ammonium | periplasm | 6.3.5.5 | ALLST_RS0102030 [WP_019892343_1] | -
Glutamine synthetase | ATP + L-Glutamate + Ammonium → ADP + L-Glutamine + H+ + Phosphate | cytosol | 6.3.1.2 | ALLST_RS0101295 [WP_019892176_1] or ALLST_RS0101320 [WP_019892180_1] | -
Glutaminase | L-Glutamine + H2O → L-Glutamate + Ammonium | cytosol | 6.3.5.5 | ALLST_RS0102030 [WP_019892343_1] | -
Glutamate dehydrogenase  NAD | L-Glutamate + H2O + NAD+ → 2-Oxoglutarate + H+ + NADH + Ammonium | cytosol | 1.4.1.4 | gdhA [WP_019893516_1] | -
Glutamate dehydrogenase (NADP) | L-Glutamate + H2O + NADP+ ⇌ 2-Oxoglutarate + H+ + NADPH + Ammonium | cytosol | 1.4.1.4 | gdhA [WP_019893516_1] | -

Genes: ALLST_RS0101295, ALLST_RS0101320, gdhA, ALLST_RS0102030